Cecum.out.p_ctg.gfa.seq.fa.len.linear.fa.bin.510 (ParkinsonLab/ChickenGIT_modeling): pyruvate fermentation to ethanol III
Organism: an organism or community that the file does not name
19 reactions and 4 genes.

1. Ethanol:NAD+ oxidoreductase, EC 1.1.1.1
   NAD + Ethanol <-> H+ + Acetaldehyde + NADH  (cytosol)
   Genes: sequence_1_819017_816462

2. acetaldehyde:NAD+ oxidoreductase (CoA-acetylating), EC 1.2.1.10
   CoA + NAD + Acetaldehyde <-> H+ + Acetyl-CoA + NADH  (cytosol)
   Genes: sequence_1_819017_816456

3. Glycerol:NAD+ oxidoreductase, EC 1.1.1.1
   NAD + Glycerol <-> H+ + NADH + D-Glyceraldehyde  (cytosol)
   Genes: sequence_1_819017_816462

4. butanal:NAD+ oxidoreductase (CoA-acylating), EC 1.2.1.57
   CoA + NAD + Butanal <-> H+ + NADH + Butyryl-CoA  (cytosol)
   Genes: sequence_1_819047_816468

5. Retinol:NAD+ oxidoreductase, EC 1.1.1.1
   NAD + Retinol <-> H+ + NADH + Retinal  (cytosol)
   Genes: sequence_1_819017_816462

6. Propane-1,3-diol:NAD+ 1-oxidoreductase, EC 1.1.1.1
   H+ + NADH + Propanal <-> NAD + Optal  (cytosol)
   Genes: sequence_1_124578_123424 or sequence_1_819017_816462

7. Phenylethylalcohol:NAD+ oxidoreductase, EC 1.1.1.1
   NAD + 2-phenylethanol <-> H+ + NADH + alpha-Tolualdehyde  (cytosol)
   Genes: sequence_1_819017_816462

8. 4-Hydroxyphenylethanol:NAD+ oxidoreductase, EC 1.1.1.1
   NAD + Tyrosol <-> H+ + NADH + 4-Hydroxyphenylacetaldehyde  (cytosol)
   Genes: sequence_1_819017_816462

9. rxn03282, EC 1.1.1.1
   NAD + 5beta-Cholestane-3alpha,7alpha,26-triol <-> H+ + NADH + 3alpha,7alpha-Dihydroxy-5beta-cholestan-26-al  (cytosol)
   Genes: sequence_1_819017_816462

10. 3,4-Dihydroxyphenylethyleneglycol:NAD+ oxidoreductase, EC 1.1.1.1
   NAD + 3,4-Dihydroxyphenylethyleneglycol <-> H+ + NADH + 3,4-Dihydroxymandelaldehyde  (cytosol)
   Genes: sequence_1_819017_816462

11. 3-Methylbutanol:NAD(P) oxidoreductase, EC 1.1.1.1
   NAD + Isoamyl alcohol <-> H+ + NADH + 3-Methylbutanal  (cytosol)
   Genes: sequence_1_819017_816462

12. 1-hydroxymethylnaphthalene:NAD+ oxidoreductase, EC 1.1.1.1
   NAD + 1-Naphthalenemethanol <-> H+ + NADH + 1-Naphthaldehyde  (cytosol)
   Genes: sequence_1_819017_816462

13. (2-naphthyl)methanol:NAD+ oxidoreductase, EC 1.1.1.1
   NAD + (2-Naphthyl)methanol <-> H+ + NADH + 2-Naphthaldehyde  (cytosol)
   Genes: sequence_1_819017_816462

14. Trichloroethanol:NAD+ oxidoreductase, EC 1.1.1.1
   H+ + NADH + Chloral hydrate -> H2O + NAD + Trichloroethanol  (cytosol)
   Genes: sequence_1_819017_816462

15. alcophosphamide:NAD+ oxidoreductase, EC 1.1.1.1
   H+ + NADH + Aldophosphamide <-> NAD + Alcophosphamide  (cytosol)
   Genes: sequence_1_819017_816462

16. 2-phenyl-1,3-propanediol monocarbamate:NAD+ oxidoreductase, EC 1.1.1.1
   NAD + 2-Phenyl-1,3-propanediol monocarbamate <-> H+ + NADH + 3-Carbamoyl-2-phenylpropionaldehyde  (cytosol)
   Genes: sequence_1_819017_816462

17. 4-hydroxy-5-phenyltetrahydro-1,3-oxazin-2-one:NAD+ oxidoreductase, EC 1.1.1.1
   NAD + 4-Hydroxy-5-phenyltetrahydro-1,3-oxazin-2-one <-> H+ + NADH + 5-Phenyl-1,3-oxazinane-2,4-dione  (cytosol)
   Genes: sequence_1_819017_816462

18. trans-3-Chloro-2-propene-1-ol:NAD+ oxidoreductase, EC 1.1.1.1
   NAD + trans-3-Chloro-2-propene-1-ol <-> H+ + NADH + 3-Chloroallyl aldehyde  (cytosol)
   Genes: sequence_1_819017_816462

19. cis-3-Chloro-2-propene-1-ol:NAD+ oxidoreductase, EC 1.1.1.1
   NAD + cis-3-Chloro-2-propene-1-ol <-> H+ + NADH + cis-3-Chloroallyl aldehyde  (cytosol)
   Genes: sequence_1_819017_816462